# Caprolactam degradation - Cupriavidus sp. USMAA2-4
KEGG pathway cuu00930
Organism: Cupriavidus sp. USMAA2-4 (Prokaryotes > Bacteria > Betaproteobacteria > Cupriavidus)
Projected from a reference pathway through KEGG orthologs, so not all of it need apply to this organism.
Class: Metabolism > Xenobiotics biodegradation and metabolism

[Reactions]
  epsilon-Caprolactone => 6-Hydroxyhexanoic acid. epsilon-Caprolactone + H2O <=> 6-Hydroxyhexanoic acid (R03751, EC 3.1.1.17). Catalysed by gluconolactonase: BKK79_22355.
  Adipyl-CoA => 5-Carboxy-2-pentenoyl-CoA. Adipyl-CoA + FAD <=> 5-Carboxy-2-pentenoyl-CoA + FADH2 (R06943, EC 1.3.99.-). Catalysed by acyl-CoA dehydrogenase: BKK79_24850, BKK79_25765.
  5-Carboxy-2-pentenoyl-CoA => (3S)-3-Hydroxyadipyl-CoA. 5-Carboxy-2-pentenoyl-CoA + H2O <=> (3S)-3-Hydroxyadipyl-CoA (R06942, EC 4.2.1.17). Catalysed by enoyl-CoA hydratase: BKK79_13290.
  Cyclohexyl isocyanide => N-Cyclohexylformamide. N-Cyclohexylformamide <=> Cyclohexyl isocyanide + H2O (R05771, EC 4.2.1.103). Catalysed by cyclohexyl-isocyanide hydratase: BKK79_22285.

[Compounds on the reference map, across all species]
Cyclohexanone; Cyclohexylamine; Cyclohexanol; 2-Hydroxycyclohexan-1-one; N-(6-Aminohexanoyl)-6-aminohexanoate; epsilon-Caprolactone; 3-Oxoadipyl-CoA; 6-Aminohexanoate; Cyclohexylsulfamate; 6-Hydroxyhexan-6-olide; trans-1,2-Cyclohexanediol; 1,8-Diazacyclotetradecane-2,9-dione; Adipate semialdehyde; 6-Hydroxyhexanoic acid; Adipate; Cyclohexane-1,2-dione; epsilon-Caprolactam; Cyclohexane; N-Cyclohexylformamide; Cyclohexyl isocyanide; cis-1,2-Cyclohexanediol; Adipyl-CoA; 5-Carboxy-2-pentenoyl-CoA; (3S)-3-Hydroxyadipyl-CoA; [N-(6-Aminohexanoyl)]n; 6-Aminohexanoate cyclic oligomer

[Related pathways]
  Benzoate degradation
